GEM-MIT1002_RAST_SEED_model (C-CoMP-STC/GEM-mit1002): Taurine and hypotaurine metabolism
Organism: Alteromonas macleodii
5 reactions and 5 genes.
The model file names no subsystems; reactions are grouped by the subsystem or pathway that their identifiers have in BiGG, VMH, KEGG or MetaCyc, so a group may be only a fragment of its pathway.

1. acetyl CoA phosphate acetyltransferase, EC 2.3.1.8
   Phosphate + Acetyl-CoA => CoA + Acetylphosphate  (cytosol_0)
   Genes: MIT1002_01474

2. ATP:acetate phosphotransferase, EC 2.7.2.1, 2.7.2.15
   ADP + Acetylphosphate => ATP + Acetate  (cytosol_0)
   Genes: MIT1002_01473

3. acetyl phosphate sulfite S acetyltransferase acyl phosphate hydrolysing 2 oxoethyl forming, EC 2.3.3.15
   Phosphate + Sulfoacetaldehyde <=> Sulfite + Acetylphosphate  (cytosol_0)
   Genes: MIT1002_03130

4. 3 Sulfo L alanine carboxy lyase taurine forming, EC 4.1.1.-, 4.1.1.15, 4.1.1.29
   H+ + L-Cysteate => CO2 + Taurine  (cytosol_0)
   Genes: MIT1002_02902

5. L-arginine:taurine amidinotransferase, EC 2.1.4.1
   L-Arginine + Taurine <=> Ornithine + Taurocyamine  (cytosol_0)
   Genes: MIT1002_03080

Genes: MIT1002_01473, MIT1002_01474, MIT1002_02902, MIT1002_03080, MIT1002_03130